One subsystem of Path2Models BMID000000142489, a genome-scale metabolic model of Eubacterium siraeum V10Sc8a: 15 reactions and 14 genes.
The model assigns no subsystems; reactions are grouped by the KEGG pathway of their KEGG reaction, so a group may be only a fragment of its pathway. Arrows are two-way because the pipeline did not curate directions.

1. D-fructose-1,6-bisphosphate D-glyceraldehyde-3-phosphate-lyase (glycerone-phosphate-forming), EC 4.1.2.13
   D-fructofuranose 1,6-bisphosphate(4-) <=> D-glyceraldehyde 3-phosphate + glycerone phosphate  (intracellular)
   Genes: ES1_19480

2. D-glyceraldehyde-3-phosphate:NAD+ oxidoreductase (phosphorylating), EC 1.2.1.12, 1.2.1.13, 1.2.1.59
   H(+) + NADH(2-) + 3-phosphonato-D-glyceroyl phosphate(4-) <=> D-glyceraldehyde 3-phosphate + NAD(+) + phosphate  (intracellular)
   Genes: ES1_19200

3. D-glyceraldehyde-3-phosphate aldose-ketose-isomerase, EC 5.3.1.1
   glycerone phosphate <=> D-glyceraldehyde 3-phosphate  (intracellular)
   Genes: ES1_08440

4. Sedoheptulose-7-phosphate:D-glyceraldehyde-3-phosphate glycolaldehyde transferase, EC 2.2.1.1
   sedoheptulose 7-phosphate(2-) + D-glyceraldehyde 3-phosphate <=> D-xylulose 5-phosphate(2-) + D-ribose 5-phosphate  (intracellular)
   Genes: ES1_01950 or ES1_01960

5. D-ribose-5-phosphate aldose-ketose-isomerase, EC 5.3.1.20, 5.3.1.6
   D-ribulose 5-phosphate(2-) <=> D-ribose 5-phosphate  (intracellular)
   Genes: ES1_04370

6. D-Ribulose-5-phosphate 3-epimerase, EC 5.1.3.1
   D-xylulose 5-phosphate(2-) <=> D-ribulose 5-phosphate(2-)  (intracellular)
   Genes: ES1_25660

7. D-Fructose 6-phosphate:D-glyceraldehyde-3-phosphate glycolaldehyde transferase, EC 2.2.1.1
   D-xylulose 5-phosphate(2-) + D-erythrose 4-phosphate(2-) <=> D-glyceraldehyde 3-phosphate + beta-D-fructofuranose 6-phosphate(2-)  (intracellular)
   Genes: ES1_01950 or ES1_01960

8. D-glyceraldehyde-3-phosphate:NADP+ oxidoreductase (phosphorylating), EC 1.2.1.13, 1.2.1.59
   H(+) + 3-phosphonato-D-glyceroyl phosphate(4-) + NADPH <=> NADP(+) + D-glyceraldehyde 3-phosphate + phosphate  (intracellular)
   Genes: ES1_19200

9. D-Fructose-1,6-bisphosphate 1-phosphohydrolase, EC 3.1.3.11
   H2O + D-fructofuranose 1,6-bisphosphate(4-) <=> beta-D-fructofuranose 6-phosphate(2-) + phosphate  (intracellular)
   Genes: ES1_01030 or ES1_17320 or ES1_26030

10. (S)-malate:NAD+ oxidoreductase (decarboxylating), EC 1.1.1.38, 1.1.1.39, 1.1.1.40, 4.1.1.3
   NAD(+) + (S)-malate <=> NADH(2-) + CO(2) + pyruvate  (intracellular)
   Genes: ES1_20900

11. ATP:oxaloacetate carboxy-lyase (transphosphorylating;phosphoenolpyruvate-forming), EC 4.1.1.49
   CO(2) + ADP + phosphoenolpyruvate <=> ATP + oxaloacetate  (intracellular)
   Genes: ES1_23860

12. phosphate:oxaloacetate carboxy-lyase (adding phosphate;phosphoenolpyruvate-forming), EC 4.1.1.31
   H(+) + oxaloacetate + phosphate <=> CO(2) + H2O + phosphoenolpyruvate  (intracellular)
   Genes: ES1_23860

13. ATP:pyruvate,phosphate phosphotransferase, EC 2.7.9.1
   pyruvate + ATP + phosphate <=> H(+) + diphosphate(3-) + AMP + phosphoenolpyruvate  (intracellular)
   Genes: ES1_08210

14. Sedoheptulose 1,7-bisphosphate D-glyceraldehyde-3-phosphate-lyase, EC 4.1.2.-, 4.1.2.13
   D-erythrose 4-phosphate(2-) + glycerone phosphate <=> sedoheptulose 1,7-bisphosphate(4-)  (intracellular)
   Genes: ES1_19480

15. ATP:3-phospho-D-glycerate 1-phosphotransferase, EC 2.7.2.3
   3-phosphonato-D-glyceroyl phosphate(4-) + ADP <=> 3-phospho-D-glycerate + ATP  (intracellular)
   Genes: ES1_08450

Genes: ES1_19480, ES1_19200, ES1_08440, ES1_08450, ES1_01950, ES1_01960, ES1_04370, ES1_25660, ES1_08210, ES1_20900, ES1_23860, ES1_01030, ES1_17320, ES1_26030

Subsystem: Carbon fixation in photosynthetic organisms